A KEGG organism pathway
Organism: Mycobacterium tuberculosis RGTB327 (Prokaryotes > Bacteria > Actinomycetota > Mycobacterium)
Derived from the reference map by orthology, which does not show that the pathway is active here.

## Interactions and regulation (reference wiring, genes placed by orthology)
MRGA327_20380 [sapM] inhibits 1-Phosphatidyl-1D-myo-inositol 3-phosphate by dephosphorylation.

## Genes
MRGA327_23510: hypothetical protein [K14952]
MRGA327_23175: 19 KDA lipoprotein antigen LPQH [K14953]
MRGA327_07955: hypothetical protein [K14955]
MRGA327_05855: periplasmic phosphate-binding lipoprotein pstS2 [K02040]
MRGA327_05870: periplasmic phosphate-binding lipoprotein [K02040]
dnaK (MRGA327_02205): molecular chaperone DnaK [K04043]
groEL (MRGA327_02790): chaperonin GroEL [K04077; EC 5.6.1.7]
MRGA327_01845: ESAT-6 like protein ESXG [K14956]
MRGA327_01850: low molecular weight protein antigen 7 ESXH [K14956]
MRGA327_06500: esat-6 like protein esxI [K14956]
MRGA327_06505: hypothetical protein [K14956]
MRGA327_07540: EsaT-6 like protein 3 [K14956]
MRGA327_07545: esat-6 like protein esxI [K14956]
MRGA327_11115: putative ESAT-6 like protein ESXO [K14956]
MRGA327_14440: esat-6 like protein esxO [K14956]
MRGA327_14445: ESAT-6 like protein ESXK [K14956]
MRGA327_18545: esat-6 like protein esxQ [K14956]
MRGA327_18565: hypothetical protein [K14956]
MRGA327_18570: esat-6 like protein esxS [K14956]
MRGA327_21250: ESAT-6 like protein ESXT [K14956]
MRGA327_21255: hypothetical protein [K14956]
MRGA327_23855: 10 KDA culture filtrate antigen ESXB [K14956]
MRGA327_23860: 6 KDA early secretory antigenic target [K14956]
MRGA327_23965: ESAT-6 like protein ESXC [K14956]
MRGA327_23970: esat-6 like protein esxD [K14956]
MRGA327_24060: putative ESAT-6 like protein ESXE [K14956]
MRGA327_24065: putative ESAT-6 like protein ESXF [K14956]
MRGA327_20380: acid phosphatase [K21302; EC 3.1.3.64]

Name of this pathway: Tuberculosis - Mycobacterium tuberculosis RGTB327
KEGG pathway mtg05152
Class: Human Diseases > Infectious disease: bacterial
